Propanoate metabolism in Bacillus thuringiensis serovar pulsiensis BGSC 4CC1
Subsystem of AGORA2 Bacillus thuringiensis serovar pulsiensis BGSC 4CC1, a genome-scale metabolic model of Bacillus thuringiensis serovar pulsiensis BGSC 4CC1, version 2.01. It holds 9 reactions and 17 genes.

1. Acetoacetyl Coenzyme A:Acetate Coa-Transferase, EC 6.2.1.16
   Acetoacetate + ATP + Coenzyme A -> Acetoacetyl-CoA + AMP + Diphosphate  (cytosol)
   Genes: BTHUR0012_RS12170 and (BTHUR0012_RS21850 or BTHUR0012_RS28800 or BTHUR0012_RS16550 or BTHUR0012_RS17415 or BTHUR0012_RS09275 or BTHUR0012_RS04045 or BTHUR0012_RS05375 or BTHUR0012_RS27375)

2. 2-Oxobutanoate formate lyase, EC 2.3.1.54
   2-Oxobutanoate + Coenzyme A -> Formate + Propanoyl-CoA  (cytosol)
   Genes: BTHUR0012_RS02390

3. 2-Methylcitrate Synthase, EC 2.3.3.5
   Water + Oxaloacetate + Propanoyl-CoA -> 2-methylcitrate(3-) + Coenzyme A + proton  (cytosol)
   Genes: BTHUR0012_RS11210

4. 2-methylcitrate dehydratase, EC 4.2.1.79
   2-methylcitrate(3-) -> (Z)-but-2-ene-1,2,3-tricarboxylate + Water  (cytosol)
   Genes: BTHUR0012_RS11215

5. 2-Methylisocitrate Dehydratase, EC 4.2.1.99
   (Z)-but-2-ene-1,2,3-tricarboxylate + Water <-> (2S,3R)-3-hydroxybutane-1,2,3-tricarboxylate  (cytosol)
   Genes: BTHUR0012_RS17475

6. methylisocitrate lyase, EC 4.1.3.30
   (2S,3R)-3-hydroxybutane-1,2,3-tricarboxylate <-> Pyruvate + Succinate  (cytosol)
   Genes: BTHUR0012_RS11220

7. Phosphate acetyltransferase, EC 2.3.1.8
   hydrogenphosphate + Propanoyl-CoA -> Coenzyme A + Propanoyl phosphate  (cytosol)
   Genes: BTHUR0012_RS26525

8. Propionate kinase, EC 2.7.2.1
   ADP + Propanoyl phosphate <-> ATP + Propionate  (cytosol)
   Genes: BTHUR0012_RS22350

9. Acetate Coenzyme A Ligase (ADP-Forming), EC 6.2.1.13
   ATP + Coenzyme A + Propionate -> ADP + hydrogenphosphate + Propanoyl-CoA  (cytosol)
   Genes: unknown gene and BTHUR0012_RS22990

Genes: BTHUR0012_RS12170, BTHUR0012_RS21850, BTHUR0012_RS28800, BTHUR0012_RS16550, BTHUR0012_RS17415, BTHUR0012_RS09275, BTHUR0012_RS04045, BTHUR0012_RS05375, BTHUR0012_RS27375, BTHUR0012_RS22990, BTHUR0012_RS11215, BTHUR0012_RS11220, BTHUR0012_RS11210, BTHUR0012_RS17475, BTHUR0012_RS02390, BTHUR0012_RS22350, BTHUR0012_RS26525